Cardiolipin Biosynthesis CL(16:1(9Z)/16:1(9Z)/18:0/18:3(9Z,12Z,15Z)) (SMP0083936, PW084954)

Organism: Caenorhabditis elegans
Category: Metabolic

Description
Cardiolipin (CL) is an important component of the inner mitochondrial membrane where it constitutes about 20% of the total lipid composition. It is essential for the optimal function of numerous enzymes that are involved in mitochondrial energy metabolism (Wikipedia). Cardiolipin biosynthesis occurs mainly in the mitochondria, but there also exists an alternative synthesis route for CDP-diacylglycerol that takes place in the endoplasmic reticulum. This second route may supplement this pathway. All membrane-localized enzymes are coloured dark green in the image. First, dihydroxyacetone phosphate (or glycerone phosphate) from glycolysis is used by the cytosolic enzyme glycerol-3-phosphate dehydrogenase [NAD(+)] to synthesize sn-glycerol 3-phosphate. Second, the mitochondrial outer membrane enzyme glycerol-3-phosphate acyltransferase esterifies an acyl-group to the sn-1 position of sn-glycerol 3-phosphate to form 1-acyl-sn-glycerol 3-phosphate (lysophosphatidic acid or LPA). Third, the enzyme 1-acyl-sn-glycerol-3-phosphate acyltransferase converts LPA into phosphatidic acid (PA or 1,2-diacyl-sn-glycerol 3-phosphate) by esterifying an acyl-group to the sn-2 position of the glycerol backbone. PA is then transferred to the inner mitochondrial membrane to continue cardiolipin synthesis. Fourth, magnesium-dependent phosphatidate cytidylyltransferase catalyzes the conversion of PA into CDP-diacylglycerol. Fifth, CDP-diacylglycerol--glycerol-3-phosphate 3-phosphatidyltransferase synthesizes phosphatidylglycerophosphate (PGP). Sixth, phosphatidylglycerophosphatase and protein-tyrosine phosphatase dephosphorylates PGP to form phosphatidylglycerol (PG). Last, cardiolipin synthase catalyzes the synthesis of cardiolipin by transferring a phosphatidyl group from a second CDP-diacylglycerol to PG.

Reactions and transport
1. NADH + Dihydroxyacetone phosphate + Hydrogen Ion => NAD + Glycerol 3-phosphate; enzyme: Glycerol-3-phosphate dehydrogenase [NAD(+)], cytoplasmic (gpdh-2)
2. Palmitoleyl-CoA + Glycerol 3-phosphate => Coenzyme A + LPA(16:1(9Z)/0:0); enzyme: Probable glycerol-3-phosphate acyltransferase, mitochondrial (acl-6)
3. LPA(16:1(9Z)/0:0) + Palmitoleyl-CoA => Coenzyme A + PA(16:1(9Z)/16:1(9Z)); enzyme: Putative 1-acyl-sn-glycerol-3-phosphate acyltransferase acl-1 (acl-1)
4. Transport: PA(16:1(9Z)/16:1(9Z)) [Mitochondrial Outer Membrane] => PA(16:1(9Z)/16:1(9Z)) [Mitochondrial Inner Membrane]
5. Cytidine triphosphate + PA(16:1(9Z)/16:1(9Z)) => CDP-DG(16:1(9Z)/16:1(9Z)) + Pyrophosphate; enzyme: Phosphatidate cytidylyltransferase (cdgs-1); EC 2.7.7.41
6. CDP-DG(16:1(9Z)/16:1(9Z)) + Glycerol 3-phosphate => Cytidine monophosphate + PGP(16:1(9Z)/16:1(9Z)); enzyme: CDP-diacylglycerol--glycerol-3-phosphate 3-phosphatidyltransferase (pgs-1); EC 2.7.8.5
7. PGP(16:1(9Z)/16:1(9Z)) + Water => PG(16:1(9Z)/16:1(9Z)) + Phosphate; enzyme: Uncharacterized protein (F13D11.3)
8. CDP-DG(18:0/18:3(9Z,12Z,15Z)) + PG(16:1(9Z)/16:1(9Z)) => Cytidine monophosphate + CL(16:1(9Z)/16:1(9Z)/18:0/18:3(9Z,12Z,15Z)); enzyme: Probable cardiolipin synthase (CMP-forming) (crls-1)

Linked pathways
Glycolysis via Dihydroxyacetone phosphate

Proteins
Probable glycerol-3-phosphate dehydrogenase 2 (gpdh-2, P34517); Probable cardiolipin synthase (CMP-forming) (crls-1, O01916); Uncharacterized protein (F13D11.3, Q19388); CDP-diacylglycerol--glycerol-3-phosphate 3-phosphatidyltransferase (pgs-1, Q9BL79); Phosphatidate cytidylyltransferase (cdgs-1, P53439); Putative 1-acyl-sn-glycerol-3-phosphate acyltransferase acl-1 (acl-1, Q93841); Probable glycerol-3-phosphate acyltransferase, mitochondrial (acl-6, Q22949)

Metabolites
CDP-DG(16:1(9Z)/16:1(9Z)); CDP-DG(18:0/18:3(9Z,12Z,15Z)); CL(16:1(9Z)/16:1(9Z)/18:0/18:3(9Z,12Z,15Z)); Coenzyme A; Cytidine monophosphate; Cytidine triphosphate; Dihydroxyacetone phosphate; Glycerol 3-phosphate; Hydrogen Ion; LPA(16:1(9Z)/0:0); NAD; NADH; PA(16:1(9Z)/16:1(9Z)); PG(16:1(9Z)/16:1(9Z)); PGP(16:1(9Z)/16:1(9Z)); Palmitoleyl-CoA; Phosphate; Pyrophosphate; Water